Pathway: Nucleotide excision repair - Microbulbifer sp. GL-2
KEGG pathway micz03420
Organism: Microbulbifer sp. GL-2 (Prokaryotes > Bacteria > other Gammaproteobacteria > Microbulbifer)
Derived from the reference map by orthology, which does not show that the pathway is active here.
Class: Genetic Information Processing > Replication and repair

[Genes]
- mfd (GL2_39260): transcription-repair-coupling factor [K03723; EC 5.6.2.4]
- uvrA (GL2_08080): UvrABC system protein A [K03701]
- uvrB (GL2_42250): UvrABC system protein B [K03702]
- uvrC (GL2_34360): UvrABC system protein C [K03703]
- GL2_41590: DNA helicase [K03657; EC 5.6.2.4]
- uvrD (GL2_14210): DNA helicase [K03657; EC 5.6.2.4]
- polA (GL2_13040): DNA polymerase I [K02335; EC 2.7.7.7]
- ligA (GL2_28910): DNA ligase [K01972; EC 6.5.1.2]
- GL2_35600: ATP-dependent helicase [K10844; EC 5.6.2.3]
